EMBL GEMs Parapedobacter koreensis Jip14: Xylan Metabolism
Organism: Parapedobacter koreensis Jip14
6 reactions and 4 genes.
The model file names no subsystems; reactions are grouped by the subsystem or pathway that their identifiers have in BiGG, VMH, KEGG or MetaCyc, so a group may be only a fragment of its pathway.

- H2O + Xylan (4 backbone units, 1 glcur side chain) ⇌ D-Glucuronate + Xylotetraose in the cytosol. Alpha-glucuronidase, de-branching xylan, encoded by WP_090604014.1.
- 3 H2O + Xylotetraose ⇌ 4 D-Xylose in the cytosol. Exo-xylosidase, encoded by WP_090602723.1.
- 2 H2O + Xylotriose ⇌ 3 D-Xylose in the cytosol. Exo-xylosidase, encoded by WP_090602723.1.
- H2O + Xylobiose ⇌ 2 D-Xylose in the cytosol. Exo-xylosidase, encoded by WP_090602723.1.
- H2O + Xylan (12 backbone units, 3 glcur side chain) → Xylan (4 backbone units, 1 glcur side chain) + Xylan (8 backbone units, 2 glcur side chain) in the extracellular space. Xylanase (endo-acting) (extracellular), encoded by WP_090604016.1 or WP_090604316.1.
- H2O + Xylan (8 backbone units, 2 glcur side chain) → 2 Xylan (4 backbone units, 1 glcur side chain) in the extracellular space. Xylanase (endo-acting) (extracellular), encoded by WP_090604016.1 or WP_090604316.1.

Genes: WP_090604014.1, WP_090604016.1, WP_090604316.1, WP_090602723.1